A KEGG organism pathway
Organism: Streptomyces sp. SM17 (Prokaryotes > Bacteria > Actinomycetota > Streptomyces)
The steps and any description are KEGG's general ones. This genome's genes are matched to them by orthology.
Only part of this genome's gene assignments is listed here.

[Reactions]
- Acetyl-CoA => Acetoacetyl-CoA. 2 Acetyl-CoA <=> CoA + Acetoacetyl-CoA (R00238, EC 2.3.1.9). Catalysed by acetyl-CoA C-acetyltransferase: B9S66_19805.
- Glycine => Ammonia. Glycine + Tetrahydrofolate + NAD+ <=> 5,10-Methylenetetrahydrofolate + Ammonia + CO2 + NADH + H+ (R01221, EC 1.4.1.27). Catalysed by dihydrolipoyl dehydrogenase: lpdA (B9S66_06320), lpdA (B9S66_26450); glycine cleavage system T protein (aminomethyltransferase): gcvT (B9S66_23000); glycine cleavage system H protein: gcvH (B9S66_22995).
- 2-Oxoglutarate + Glyoxylate => 2-Hydroxy-3-oxoadipate. 2-Hydroxy-3-oxoadipate + CO2 <=> 2-Oxoglutarate + Glyoxylate (R00474, EC 2.2.1.5). Catalysed by multifunctional 2-oxoglutarate metabolism enzyme: kgd (B9S66_22160).
- N-Formylderivatives => Formate. 10-Formyltetrahydrofolate + H2O <=> Formate + Tetrahydrofolate (R00944, EC 3.5.1.10). Catalysed by formyltetrahydrofolate deformylase: purU (B9S66_18460).

The pathway described above: Glyoxylate and dicarboxylate metabolism - Streptomyces sp. SM17
KEGG pathway stsm00630
Class: Metabolism > Carbohydrate metabolism
